blankName (saracardoso/Metabolic_Models): Drug metabolism (part 4 of 4)
Organism: Homo sapiens
572 reactions and 55 genes.

- H+ + NADPH + O2 + cerivastatin-M1 => H2O + NADP+ + cerivastatin-M24 in the endoplasmic reticulum. hydroxylation of cerivastatin-M1 to M24 in hepatocytes (EC 1.14.14.1, 1.14.13.-), encoded by CYP2C8 or CYP3A4. PMID 10976657, 12433802, 9172950, 10976657, 20739906, 9804052, 11129127. Closed in the default model.
- cerivastatin-M24 [endoplasmic reticulum] => cerivastatin-M24 [cytosol]. CRVSM24itr, no gene assigned. Closed in the default model.
- ATP [cytosol] + H2O [cytosol] + cerivastatin-M24 [cytosol] => ADP [cytosol] + H+ [cytosol] + Pi [cytosol] + cerivastatin-M24 [extracellular]. efflux of cerivastatin-M24 into bile, encoded by ABCG2. Closed in the default model.
- cerivastatin-M24 [cytosol] => cerivastatin-M24 [extracellular]. exit of cerivastatin-M24 into hepatic vein, no gene assigned. PMID 10976657. Closed in the default model.
- cerivastatin-M1 [cytosol] => cerivastatin-M1 [extracellular]. exit of cerivastatin-M1 into hepatic vein, no gene assigned. PMID 10976657. Closed in the default model.
- 2 H+ + NADPH + O2 + SAH + cerivastatin-M23 => H2O2 + NADP+ + SAM + cerivastatin-M24 in the endoplasmic reticulum. demethylation of cerivastatin-M23 to M24 in hepatocytes (EC 1.14.14.1, 1.14.13.-), encoded by CYP2C8 or CYP3A4. PMID 10976657, 12433802, 9172950, 10976657, 20739906, 9804052, 11129127. Closed in the default model.
- ATP [cytosol] + H2O [cytosol] + cerivastatin [extracellular] => ADP [cytosol] + H+ [cytosol] + Pi [cytosol] + cerivastatin [cytosol]. cerivastatin uptake by hepatocytes by active transport, no gene assigned. PMID 10976657. Closed in the default model.
- ATP [cytosol] + H2O [cytosol] + cerivastatin [cytosol] => ADP [cytosol] + H+ [cytosol] + Pi [cytosol] + cerivastatin [extracellular]. efflux of cerivastatin by P-gp or BCRP from the enterocytes into lumen (EC 3.6.3.44), encoded by ABCB1 or ABCG2. PMID 20103563. Closed in the default model.
- cerivastatin [extracellular] => cerivastatin [cytosol]. cerivastatin uptake by enterocytes, no gene assigned. PMID 10976657. Closed in the default model.
- cerivastatin [cytosol] => cerivastatin [endoplasmic reticulum]. CRVSitr, no gene assigned. Closed in the default model.
- 2 H+ + NADPH + O2 + SAH + cerivastatin => H2O2 + NADP+ + SAM + cerivastatin-M1 in the endoplasmic reticulum. demethylation of cerivastatin to M1 in hepatocytes (EC 1.14.14.1, 1.14.13.-), encoded by CYP2C8 or CYP3A4. PMID 12433802, 9172950, 10976657, 20739906, 9804052, 11129127. Closed in the default model.
- UDP-glucuronate + cerivastatin-M1 => H+ + UDP + cerivastatin-M1-glucuronide in the endoplasmic reticulum. glucuronidation of cerivastatin-M1 (EC 2.4.1.17), encoded by UGT1A1 or UGT1A3. PMID 9172950, 11950779, 15801541.
- H2O + cerivastatin-M1-glucuronide => glucuronate + cerivastatin-M1 in the endoplasmic reticulum. beta-glucuronidase of cerivastatin-M1-glucuronide to M1 form (EC 3.2.1.31), encoded by GUSB. PMID 9172950, 11950779, 15801541.
- SAM + cerivastatin-M1-glucuronide => glucuronate + H+ + SAH + cerivastatin-M22 in the endoplasmic reticulum. spontaneous conversion of glucuronide to cerivastatin-M22 in hepatocytes, no gene assigned. PMID 9172950, 11950779, 15801541. Closed in the default model.
- cerivastatin-M22 [endoplasmic reticulum] => cerivastatin-M22 [cytosol]. CRVSM22itr, no gene assigned. Closed in the default model.
- H+ + H2O + SAH + cerivastatin-M22 => SAM + cerivastatin-M1 in the cytosol. de-lactonization of cerivastatin-M22 to cerivastatin-M1 in hepatocytes, no gene assigned. PMID 9172950, 11950779, 15801541. Closed in the default model.
- ATP [cytosol] + H2O [cytosol] + cerivastatin-M1 [cytosol] => ADP [cytosol] + H+ [cytosol] + Pi [cytosol] + cerivastatin-M1 [extracellular]. efflux of cerivastatin-M1 into bile, encoded by ABCG2. Closed in the default model.
- H+ + NADPH + O2 + cerivastatin => H2O + NADP+ + cerivastatin-M23 in the endoplasmic reticulum. hydroxylation of cerivastatin to M23 in hepatocytes (EC 1.14.14.1), encoded by CYP2C8. PMID 12433802, 9172950, 10976657, 20739906, 9804052, 11129127. Closed in the default model.
- UDP-glucuronate + cerivastatin-M23 => H+ + UDP + cerivastatin-M23-glucuronide in the endoplasmic reticulum. glucuronidation of cerivastatin-M23 (EC 2.4.1.17), encoded by UGT1A1 or UGT1A3. PMID 9172950, 11950779, 15801541.
- H2O + cerivastatin-M23-glucuronide => glucuronate + cerivastatin-M23 in the endoplasmic reticulum. beta-glucuronidase of cerivastatin-M23-glucuronide to M23 form (EC 3.2.1.31), encoded by GUSB. PMID 9172950, 11950779, 15801541.
- SAM + cerivastatin-M23-glucuronide => glucuronate + H+ + SAH + cerivastatin-M31 in the endoplasmic reticulum. spontaneous conversion of glucuronide to cerivastatin-M31 in hepatocytes, no gene assigned. PMID 9172950, 11950779, 15801541. Closed in the default model.
- HCO3- [cytosol] + cerivastatin [extracellular] => HCO3- [extracellular] + cerivastatin [cytosol]. cerivastatin uptake by hepatocytes, encoded by SLCO1B1. Closed in the default model.
- cyclosporine [extracellular] <=> cyclosporine [cytosol]. uptake of cyclosporine by the enterocytes, no gene assigned. PMID 1540489.
- ATP [cytosol] + H2O [cytosol] + cyclosporine [cytosol] => ADP [cytosol] + H+ [cytosol] + Pi [cytosol] + cyclosporine [extracellular]. efflux of cyclosporine by P-gp from the enterocytes into lumen (EC 3.6.3.44), encoded by ABCB1. PMID 20103563.
- cyclosporine [cytosol] => cyclosporine [endoplasmic reticulum]. CSAitr, no gene assigned. Closed in the default model.
- CoA + H2O + NAD+ + fluvastatin => acetyl-CoA + H+ + H2O2 + NADH + deoxy-fluvastatin-dinor in the peroxisome. formation of deoxy-fluvastatin-dinor (EC 1.3.3.6, 4.2.1.17, 1.1.1.35, 2.3.1.16), encoded by ACAA1 or EHHADH or HSD17B4 or ACOX1. PMID 9804052, 8104114. Closed in the default model.
- 4 H+ + NADPH + O2 + 3 SAH + fluvastatin => H2O2 + NADP+ + 3 SAM + N-desisopropyl-fluvastatin in the endoplasmic reticulum. oxidation of fluvastatin to N-desisopropyl-fluvastatin in hepatocytes (EC 1.14.13.-), encoded by CYP2C9. PMID 10064574, 11368292, 8104114, 9804052. Closed in the default model.
- ATP [cytosol] + H2O [cytosol] + dehydro-gliclazide [cytosol] => ADP [cytosol] + H+ [cytosol] + Pi [cytosol] + dehydro-gliclazide [extracellular]. excretion of dehydro-gliclazide into bile, no gene assigned. PMID 1794262. Closed in the default model.
- NADP+ + Gliclazide => H+ + NADPH + dehydro-gliclazide in the cytosol. dehydrogenation of gliclazide to dehydro-gliclazide in hepatocytes, no gene assigned. PMID 8825191. Closed in the default model.
- dehydro-gliclazide [cytosol] => dehydro-gliclazide [extracellular]. excretion of dehydro-gliclazide into hepatic vein, no gene assigned. PMID 8825191. Closed in the default model.
- 6 H+ + NADPH + 5 SAH + pravastatin => 2 H2O + NADP+ + 5 SAM + desacyl dehydro-pravastatin in the endoplasmic reticulum. oxidation of pravastatin to desacyl pravastatin in hepatocytes (EC 1.14.13.-), encoded by CYP3A4. PMID 9929499, 1680649, 9804052, 11192474. Closed in the default model.
- desacyl dehydro-pravastatin [endoplasmic reticulum] => desacyl dehydro-pravastatin [cytosol]. DSPVSitr, no gene assigned. Closed in the default model.
- ATP [cytosol] + H2O [cytosol] + desacyl dehydro-pravastatin [cytosol] => ADP [cytosol] + H+ [cytosol] + Pi [cytosol] + desacyl dehydro-pravastatin [extracellular]. efflux of desacyl dehydro-pravastatin into bile, encoded by ABCC2 or ABCB11 or ABCG2. PMID 16714062, 17177112. Closed in the default model.
- desacyl dehydro-pravastatin [cytosol] => desacyl dehydro-pravastatin [extracellular]. exit of desacyl dehydro-pravastatin into hepatic vein, no gene assigned. PMID 1680649, 11192473, 9804052, 16714062, 18563955. Closed in the default model.
- 3 H+ + O2 + 3 SAH + Tacrolimus => 3 SAM + 31-O-Desmethyl,19-Hydroxy,37, 39-Epoxy-tacrolimus in the endoplasmic reticulum. formation of epoxy derivative of tacrolimus in hepatocytes, no gene assigned. PMID 12190331, 7536652, 17965516, 16501005. Closed in the default model.
- UDP-glucuronate + fluvastatin => H+ + UDP + fluvstatin-glucuronide in the endoplasmic reticulum. glucuronidation of fluvastatin, no gene assigned. PMID 15801541, 11950779, 8104114. Closed in the default model.
- fluvstatin-glucuronide => glucuronate + trans-lactone-fluvastatin in the endoplasmic reticulum. spontaneous conversion of glucuronide to trans-lactone-fluvastatin in hepatocytes, no gene assigned. PMID 15801541, 11950779, 8104114. Closed in the default model.
- H2O + trans-lactone-fluvastatin => fluvastatin in the endoplasmic reticulum. hydrolysis of lactone to fluvastatin in hepatocytes, no gene assigned. PMID 15801541, 11950779, 8104114. Closed in the default model.
- trans-lactone-fluvastatin [endoplasmic reticulum] => trans-lactone-fluvastatin [cytosol]. TLACFVSitr, no gene assigned. Closed in the default model.
- trans-lactone-fluvastatin [cytosol] => trans-lactone-fluvastatin [extracellular]. exit of trans-lactone-fluvastatin into hepatic vein for excretion in urine, no gene assigned. PMID 8104114, 11368292. Closed in the default model.
- ATP [cytosol] + H2O [cytosol] + fluvastatin [cytosol] => ADP [cytosol] + H+ [cytosol] + Pi [cytosol] + fluvastatin [extracellular]. efflux of fluvastatin into bile for excretion into faeces, no gene assigned. Closed in the default model.
- HCO3- [cytosol] + fluvastatin [extracellular] => HCO3- [extracellular] + fluvastatin [cytosol]. uptake of fluvastatin by enterocytes, encoded by SLCO2B1. Closed in the default model.
- fluvastatin [cytosol] => fluvastatin [extracellular]. efflux of fluvastatin from enterocytes into portal blood, no gene assigned. PMID 11368292. Closed in the default model.
- fluvastatin => threo-isomer of fluvastain in the cytosol. threo isomer formation of fluvastatin, no gene assigned. PMID 8104114. Closed in the default model.
- threo-isomer of fluvastain [cytosol] => threo-isomer of fluvastain [extracellular]. exit of threo-isomer of fluvastain into hepatic vein for excretion in urine, no gene assigned. PMID 8104114, 11368292. Closed in the default model.
- fluvastatin [cytosol] => fluvastatin [peroxisome]. FVSitx, no gene assigned. Closed in the default model.
- ATP + CoA + fluvastatin => AMP + PPi + fluvastatin-CoA form in the cytosol. FVSCOAhc, no gene assigned. Closed in the default model.
- fluvastatin-CoA form [cytosol] => fluvastatin-CoA form [peroxisome]. FVSCOAitx, no gene assigned. Closed in the default model.
- 4 CoA + 2 H2O + 4 NAD+ + NADPH + 2 O2 + fluvastatin-CoA form => 4 acetyl-CoA + 3 H+ + 2 H2O2 + 4 NADH + NADP+ + des-isoproylpropionic-acid-fluvastatin-CoA in the peroxisome. beta oxidation (4 cycles) & CYP oxidation of fluvastatin-CoA to des-isoproylpropionic-acid-fluvastatin-CoA in hepatocytes (EC 1.3.3.6, 4.2.1.17, 1.1.1.35, 2.3.1.16, 1.14.13.-), encoded by ACAA1 or EHHADH or HSD17B4 or CYP2C9 or ACOX1. PMID 9804052, 8104114. Closed in the default model.
- des-isoproylpropionic-acid-fluvastatin-CoA [peroxisome] => des-isoproylpropionic-acid-fluvastatin-CoA [cytosol]. PROFVSCOAitx, no gene assigned. Closed in the default model.
- H2O + 2 SAM + des-isoproylpropionic-acid-fluvastatin-CoA => CoA + 2 H+ + 2 SAH + des-isoproylpropionic-acid-fluvastatin in the cytosol. thioesterase/ hydrolase for release of des-isoproylpropionic-acid-fluvastatin in hepatocytes, no gene assigned. PMID 9804052, 8104114. Closed in the default model.
- des-isoproylpropionic-acid-fluvastatin [cytosol] => des-isoproylpropionic-acid-fluvastatin [extracellular]. exit of des-isoproylpropionic-acid-fluvastatin into hepatic vein, no gene assigned. PMID 8104114, 11368292. Closed in the default model.
- fluvastatin [cytosol] => fluvastatin [endoplasmic reticulum]. FVSitr, no gene assigned. Closed in the default model.
- ATP [cytosol] + H2O [cytosol] + Gliclazide [cytosol] => ADP [cytosol] + H+ [cytosol] + Pi [cytosol] + Gliclazide [extracellular]. excretion of gliclazide into bile, no gene assigned. PMID 1794262. Closed in the default model.
- Gliclazide [extracellular] => Gliclazide [cytosol]. uptake of gliclazide into enterocytes, no gene assigned. PMID 18844675, 1794262. Closed in the default model.
- Gliclazide [cytosol] => Gliclazide [endoplasmic reticulum]. GLZitr, no gene assigned. Closed in the default model.
- H+ + NADPH + O2 + Gliclazide => H2O + NADP+ + Methyl-hydroxy-gliclazide in the endoplasmic reticulum. oxidation of gliclazide to methyl-hydroxy-gliclazide in hepatocytes (EC 1.14.13.-, 1.14.14.1), encoded by CYP2C18 or CYP2C9 or CYP2C19. PMID 18204476, 1794262, 17517049, 8825191, 3984386. Closed in the default model.
- Methyl-hydroxy-gliclazide [endoplasmic reticulum] => Methyl-hydroxy-gliclazide [cytosol]. MHGLZitr, no gene assigned. Closed in the default model.
- ATP [cytosol] + H2O [cytosol] + Methyl-hydroxy-gliclazide [cytosol] => ADP [cytosol] + H+ [cytosol] + Pi [cytosol] + Methyl-hydroxy-gliclazide [extracellular]. excretion of Methyl-hydroxy-gliclazide into bile, no gene assigned. PMID 1794262. Closed in the default model.
- Methyl-hydroxy-gliclazide [cytosol] => Methyl-hydroxy-gliclazide [extracellular]. excretion of Methyl-hydroxy-gliclazide into hepatic vein, no gene assigned. PMID 8825191. Closed in the default model.
- O2 + Losartan => H+ + H2O + Losartan-E3174/ losartan-M6 in the endoplasmic reticulum. oxidation of losartan to active metabolite EXP3174 (M6) in hepatocytes (EC 1.14.13.-), encoded by CYP2C9 or CYP3A4. PMID 16029066, 7736913, 1352222, 8529329, 7736926, 11408373. Closed in the default model.
- UDP-glucuronate + Losartan-E3174/ losartan-M6 => UDP + Losartan-M4 (glucuronide derivative) in the endoplasmic reticulum. glucuronidation of losartan-M6 to losartan-M4 in hepatocytes, no gene assigned. PMID 16029066, 1352222, 18378273. Closed in the default model.
- Losartan-E3174/ losartan-M6 [endoplasmic reticulum] => Losartan-E3174/ losartan-M6 [cytosol]. LST4EXPitr, no gene assigned. Closed in the default model.
- chloride [cytosol] + Losartan-E3174/ losartan-M6 [extracellular] => chloride [extracellular] + Losartan-E3174/ losartan-M6 [cytosol]. uptake of Losartan-E3174 into hepatocytes, no gene assigned. PMID 12024214. Closed in the default model.
- chloride [cytosol] + Losartan [extracellular] <=> chloride [extracellular] + Losartan [cytosol]. uptake of losartan via antiport into enterocytes, no gene assigned. PMID 12024214.
- chloride [extracellular] + Torasemide-M1 [cytosol] => chloride [cytosol] + Torasemide-M1 [extracellular]. efflux of Torasemide-M1 into hepatic vein, no gene assigned. PMID 9474471. Closed in the default model.
- chloride [cytosol] + Losartan-N2-glucuronide / Losartan-M7 [extracellular] => chloride [extracellular] + Losartan-N2-glucuronide / Losartan-M7 [cytosol]. uptake of Losartan-N2-glucuronide / Losartan-M7 into hepatocytes, no gene assigned. PMID 12024214. Closed in the default model.
- chloride [extracellular] + Torasemide-M3 [cytosol] => chloride [cytosol] + Torasemide-M3 [extracellular]. efflux of Torasemide-M3 into hepatic vein, no gene assigned. PMID 9474471. Closed in the default model.
- chloride [extracellular] + Torasemide-M5 [cytosol] => chloride [cytosol] + Torasemide-M5 [extracellular]. efflux of Torasemide-M5 into hepatic vein, no gene assigned. PMID 9474471. Closed in the default model.
- chloride [extracellular] + Torasemide [cytosol] => chloride [cytosol] + Torasemide [extracellular]. efflux of Torasemide into hepatic vein, no gene assigned. PMID 9474471. Closed in the default model.
- HCO3- [cytosol] + Torasemide [extracellular] => HCO3- [extracellular] + Torasemide [cytosol]. uptake of torasemide into enterocytes via antiport, no gene assigned. Closed in the default model.
- Torasemide [cytosol] => Torasemide [endoplasmic reticulum]. TMDitr, no gene assigned. Closed in the default model.
- H+ + NADPH + O2 + Torasemide => H2O + NADP+ + Torasemide-M1 in the endoplasmic reticulum. tolyl methylhydroxylation of torasemide in hepatocytes (EC 1.14.13.-), encoded by CYP2C9. PMID 7891318, 9474471, 15592327, 16969365, 19442083. Closed in the default model.
- O2 + Torasemide-M1 => H+ + H2O + Torasemide-M5 in the endoplasmic reticulum. oxidation of torasemide-M1 to M5 in hepatocytes (EC 1.14.13.-), encoded by CYP2C9. PMID 7891318, 9474471, 15592327, 16969365, 19442083. Closed in the default model.
- Torasemide-M1 [endoplasmic reticulum] => Torasemide-M1 [cytosol]. TMDM1itr, no gene assigned. Closed in the default model.
- H+ + NADPH + O2 + Torasemide => H2O + NADP+ + Torasemide-M3 in the endoplasmic reticulum. hydroxylation of torasemide to torasemide-M3 in hepatocytes, no gene assigned. PMID 7891318, 9474471, 15592327, 16969365, 19442083. Closed in the default model.
- AKG [cytosol] + Na+ [extracellular] + Torasemide [extracellular] => AKG [extracellular] + Na+ [cytosol] + Torasemide [cytosol]. uptake of torasemide into hepatocytes via OAT1, encoded by SLC22A6. PMID 15039295, 16934049, 15592327, 10919840. Closed in the default model.
- Torasemide [extracellular] => Torasemide [cytosol]. uptake of torasemide into enterocytes via diffusion, no gene assigned. Closed in the default model.
- ATP [cytosol] + H2O [cytosol] + Losartan [cytosol] => ADP [cytosol] + H+ [cytosol] + Pi [cytosol] + Losartan [extracellular]. efflux of losartan by P-gp from the enterocytes into lumen (EC 3.6.3.44), encoded by ABCB1. PMID 20103563.
- Losartan [extracellular] => Losartan [cytosol]. uptake of losartan via diffusion into enterocytes, no gene assigned. PMID 10725273, 18824524. Closed in the default model.
- Losartan [cytosol] => Losartan [endoplasmic reticulum]. LSTNitr, no gene assigned. Closed in the default model.
- UDP-glucuronate + Losartan => UDP + Losartan-N1-glucuronide in the endoplasmic reticulum. formation of losartan-N1-glucuronide in hepatocytes (EC 2.4.1.17), encoded by UGT1A10. PMID 18378273. Closed in the default model.
- H+ + NADPH + O2 + Losartan => H2O + NADP+ + Losartan-M1 in the endoplasmic reticulum. oxidation of losartan to Losartan-M1 in hepatocytes (EC 1.14.13.-), encoded by CYP2C9 or CYP3A4. PMID 16029066, 1352222, 18378273. Closed in the default model.
- H+ + NADPH + O2 + Losartan => H2O + NADP+ + Losartan-M2 in the endoplasmic reticulum. oxidation of losartan to Losartan-M2 in hepatocytes (EC 1.14.13.-), encoded by CYP2C9 or CYP3A4. PMID 16029066, 1352222, 18378273. Closed in the default model.
- H+ + NADPH + O2 + Losartan => H2O + NADP+ + Losartan-M5 in the endoplasmic reticulum. oxidation of losartan to Losartan-M5 in hepatocytes (EC 1.14.13.-), encoded by CYP2C9 or CYP3A4. PMID 16029066, 1352222, 18378273. Closed in the default model.
- UDP-glucuronate + Losartan => UDP + Losartan-N2-glucuronide / Losartan-M7 in the endoplasmic reticulum. glucuronidation of losartan to losartan-M7/Losartan-N2-glucuronide in hepatocytes (EC 2.4.1.17), encoded by UGT2B7 or UGT2B17 or UGT1A9 or UGT1A1 or UGT1A8 or UGT1A10 or UGT1A3 or UGT1A7 or UGT1A4. PMID 16029066, 1352222, 18378273. Closed in the default model.
- Losartan-N2-glucuronide / Losartan-M7 [endoplasmic reticulum] => Losartan-N2-glucuronide / Losartan-M7 [cytosol]. LSTNM7itr, no gene assigned. Closed in the default model.
- ATP + lovastatin-hydroxyacid form => AMP + PPi + lovastatin lactone form in the cytosol. reconversion of open acid form to lactone form of lovastatin, no gene assigned. PMID 11560866, 7905377, 11950779. Closed in the default model.
- H2O + lovastatin lactone form => H+ + lovastatin-hydroxyacid form in the cytosol. conversion of pro-durg lovastatin to active hydroxyacid form in hepatocytes (EC 3.1.1.2), encoded by PON3. PMID 9929499, 15772423, 1929403.
- ATP [cytosol] + H2O [cytosol] + lovastatin-hydroxyacid form [cytosol] => ADP [cytosol] + H+ [cytosol] + Pi [cytosol] + lovastatin-hydroxyacid form [extracellular]. efflux of lovastatin acid by P-gp from the enterocytes into lumen (EC 3.6.3.44), encoded by ABCB1. PMID 20103563.
- lovastatin-hydroxyacid form [cytosol] => lovastatin-hydroxyacid form [endoplasmic reticulum]. LVSTACIDitr, no gene assigned. Closed in the default model.
- H+ + NADPH + O2 + lovastatin-hydroxyacid form => H2O + NADP+ + 6'-beta-hydroxy-lovastatin-acid form in the endoplasmic reticulum. hydroxylation of lovastatin-hydroxyacid form to 6-beta-hydroxy-lovastatin-acid form (EC 1.14.13.-, 1.14.14.1), encoded by CYP3A5 or CYP2C8 or CYP3A4. PMID 15998357. Closed in the default model.
- 6'-beta-hydroxy-lovastatin-acid form [endoplasmic reticulum] => 6'-beta-hydroxy-lovastatin-acid form [cytosol]. 6HLVSTACIDitr, no gene assigned. Closed in the default model.
- H+ + NADPH + O2 + lovastatin-hydroxyacid form => 2 H2O + NADP+ + 6'-exomethylene-lovastatin-acid form in the endoplasmic reticulum. hydroxylation of lovastatin-hydroxyacid form to 6-beta-hydroxy-lovastatin-acid form (EC 1.14.13.-, 1.14.14.1), encoded by CYP3A5 or CYP2C8 or CYP3A4. PMID 15998357. Closed in the default model.
- 6'-exomethylene-lovastatin-acid form [endoplasmic reticulum] => 6'-exomethylene-lovastatin-acid form [cytosol]. 6MELVACIDitr, no gene assigned. Closed in the default model.
- ATP [cytosol] + H2O [cytosol] + lovastatin lactone form [cytosol] => ADP [cytosol] + H+ [cytosol] + Pi [cytosol] + lovastatin lactone form [extracellular]. efflux of lovastatin lactone by P-gp from the enterocytes into lumen (EC 3.6.3.44), encoded by ABCB1. PMID 20103563.
- lovastatin lactone form [extracellular] <=> lovastatin lactone form [cytosol]. uptake of lovastatin by enterocytes, no gene assigned. PMID 16714062.
- lovastatin lactone form [cytosol] => lovastatin lactone form [endoplasmic reticulum]. LVSTitr, no gene assigned. Closed in the default model.
- H+ + NADPH + O2 + lovastatin lactone form => H2O + NADP+ + 3''-hydroxy-lovastatin lactone form in the endoplasmic reticulum. oxidation of lovastatin to 3-hydroxy-lovastatin in hepatocytes (EC 1.14.13.-, 1.14.14.1), encoded by CYP3A5 or CYP2C8 or CYP3A4. PMID 1929403, 15998357, 11029845. Closed in the default model.
- 3''-hydroxy-lovastatin lactone form [endoplasmic reticulum] => 3''-hydroxy-lovastatin lactone form [cytosol]. 3HLVSTitr, no gene assigned. Closed in the default model.
- H+ + NADPH + O2 + lovastatin lactone form => H2O + NADP+ + 6'-beta-hydroxy-lovastatin lactone form in the endoplasmic reticulum. oxidation of lovastatin to 6-beta-hydroxy-lovastatin in hepatocytes (EC 1.14.13.-, 1.14.14.1), encoded by CYP3A5 or CYP2C8 or CYP3A4. PMID 1929403, 15998357, 11029845. Closed in the default model.
- 6'-beta-hydroxy-lovastatin lactone form [endoplasmic reticulum] => 6'-beta-hydroxy-lovastatin lactone form [cytosol]. 6HLVSTitr, no gene assigned. Closed in the default model.
- H+ + NADPH + O2 + lovastatin lactone form => 2 H2O + NADP+ + 6'-exomethylene-lovastatin lactone form in the endoplasmic reticulum. oxidation of lovastatin to 6-exomethylene-lovastatin in hepatocytes (EC 1.14.13.-, 1.14.14.1), encoded by CYP3A5 or CYP2C8 or CYP3A4. PMID 1929403, 15998357, 11029845. Closed in the default model.
- 6'-exomethylene-lovastatin lactone form [endoplasmic reticulum] => 6'-exomethylene-lovastatin lactone form [cytosol]. 6MELVSTitr, no gene assigned. Closed in the default model.
- Midazolam-glucuronide [cytosol] => Midazolam-glucuronide [extracellular]. efflux of midazolam-glucuronide into hepatic vein, no gene assigned. PMID 18256203, 7199324. Closed in the default model.
- Midazolam [extracellular] <=> Midazolam [cytosol]. uptake of midazolam by enterocytes, no gene assigned. PMID 17498391.
- ATP [cytosol] + H2O [cytosol] + Midazolam [cytosol] => ADP [cytosol] + H+ [cytosol] + Pi [cytosol] + Midazolam [extracellular]. efflux of midazolam by P-gp from the enterocytes into lumen (EC 3.6.3.44), encoded by ABCB1. PMID 12751631.
- Midazolam [cytosol] => Midazolam [endoplasmic reticulum]. MDZitr, no gene assigned. Closed in the default model.
- UDP-glucuronate + Midazolam => UDP + Midazolam-glucuronide in the endoplasmic reticulum. MDZGLChr, no gene assigned. Closed in the default model.
- Midazolam-glucuronide [endoplasmic reticulum] => Midazolam-glucuronide [cytosol]. MDZGLCitr, no gene assigned. Closed in the default model.
- ATP [cytosol] + H2O [cytosol] + pitavastatin [cytosol] => ADP [cytosol] + H+ [cytosol] + Pi [cytosol] + pitavastatin [extracellular]. efflux of pitavastatin by BCRP from the enterocytes into lumen, encoded by ABCG2. Closed in the default model.
- HCO3- [cytosol] + pitavastatin [extracellular] => HCO3- [extracellular] + pitavastatin [cytosol]. uptake of pitavastatin by enterocytes, encoded by SLCO1A2 or SLCO2B1. Closed in the default model.
- pitavastatin [cytosol] => pitavastatin [extracellular]. efflux of pitavastatin from enterocytes into portal blood, no gene assigned. PMID 17721009, 17657716, 17086094. Closed in the default model.
- pitavastatin [cytosol] => pitavastatin [endoplasmic reticulum]. PTVSTitr, no gene assigned. Closed in the default model.
- 2 UDP-glucuronate + pitavastatin => 2 UDP + pitavastatin-glucuronide in the endoplasmic reticulum. glucuronidation of pitavastatin in hepatocytes (EC 2.4.1.17), encoded by UGT1A6 or UGT2B7 or UGT1A1 or UGT1A3 or UGT1A4. PMID 12519692, 15801541, 11950779. Closed in the default model.
- pitavastatin-glucuronide => 2 glucuronate + pitavastatin-lactone in the endoplasmic reticulum. spontaneous conversion of glucuronide to lactone form of pitavastatin in hepatocytes, no gene assigned. PMID 12519692, 15801541, 11950779. Closed in the default model.
- 2 H2O + pitavastatin-lactone => 2 H+ + pitavastatin in the endoplasmic reticulum. hydrolysis of latone to free acid form of pitavastatin in hepatocytes (EC 3.1.1.2), encoded by PON3. PMID 12519692, 15801541, 11950779. Closed in the default model.
- H+ + NADPH + 2 O2 + pitavastatin => H2O2 + NADP+ + pitavastatin-M13 in the endoplasmic reticulum. oxidation of pitavastatin to pitavastatin-M13 in hepatocytes (EC 1.14.13.-, 1.14.14.1), encoded by CYP2C9 or CYP2C8. PMID 12519692, 10077432. Closed in the default model.
- pitavastatin-M13 [endoplasmic reticulum] => pitavastatin-M13 [cytosol]. PTVSTM13itr, no gene assigned. Closed in the default model.
- pitavastatin-M13 [cytosol] => pitavastatin-M13 [extracellular]. PTVSTM13te, no gene assigned. Closed in the default model.
- O2 + pitavastatin => 2 H2O + pitavastatin-M3 in the endoplasmic reticulum. oxidation of pitavastatin to pitavastatin-M3 in hepatocytes (EC 1.14.13.-), encoded by CYP3A4. PMID 12519692, 10077432. Closed in the default model.
- pitavastatin-lactone [endoplasmic reticulum] => pitavastatin-lactone [cytosol]. PTVSTLACitr, no gene assigned. Closed in the default model.
- pitavastatin-lactone [cytosol] => pitavastatin-lactone [extracellular]. exit of pravastatin-lactone into hepatic vein, no gene assigned. PMID 12519692, 22356292. Closed in the default model.
- ATP [cytosol] + H2O [cytosol] + pravastatin [cytosol] => ADP [cytosol] + H+ [cytosol] + Pi [cytosol] + pravastatin [extracellular]. pravastatin efflux into lumen for excretion into feces, encoded by ABCC2 or ABCG2. PMID 17177112. Closed in the default model.
- H+ [extracellular] + pravastatin [extracellular] => H+ [cytosol] + pravastatin [cytosol]. uptake of pravastatin by enterocytes via proton coupled mechanism, no gene assigned. PMID 11192473, 1680649, 11192473. Closed in the default model.
- pravastatin [cytosol] => pravastatin [extracellular]. pravastatin exit into portal blood, no gene assigned. PMID 11192473. Closed in the default model.
- HCO3- [cytosol] + pravastatin [extracellular] => HCO3- [extracellular] + pravastatin [cytosol]. uptake of pravastatin by enterocytes, encoded by SLCO2B1. PMID 12724351. Closed in the default model.
- pravastatin [cytosol] => pravastatin [endoplasmic reticulum]. PVSitr, no gene assigned. Closed in the default model.
- UDP-glucuronate + pravastatin => H+ + UDP + pravastatin glucuronide in the endoplasmic reticulum. glucuronidation of pravastatin in hepatocytes, no gene assigned. PMID 1680649, 11950779. Closed in the default model.
- pravastatin glucuronide [endoplasmic reticulum] => pravastatin glucuronide [cytosol]. PVSGLUCitr, no gene assigned. Closed in the default model.
- ATP [cytosol] + H2O [cytosol] + pravastatin glucuronide [cytosol] => ADP [cytosol] + H+ [cytosol] + Pi [cytosol] + pravastatin glucuronide [extracellular]. efflux of pravastatin glucuronide into bile, encoded by ABCC2 or ABCB11 or ABCG2. PMID 16714062, 17177112. Closed in the default model.
- pravastatin glucuronide [cytosol] => pravastatin glucuronide [extracellular]. exit of pravastatin glucuronide into hepatic vein, no gene assigned. PMID 1680649, 11192473, 9804052, 16714062, 18563955. Closed in the default model.
- 2 H+ + 2 NADPH + 2 O2 + pravastatin => H2O2 + 2 NADP+ + triol metabolite of pravastatin in the endoplasmic reticulum. formation of triol metabolite of pravastatin in hepatocytes (EC 1.14.13.-), encoded by CYP3A4. PMID 9929499, 1680649, 9804052, 11192474. Closed in the default model.
- triol metabolite of pravastatin [endoplasmic reticulum] => triol metabolite of pravastatin [cytosol]. TRIPVSitr, no gene assigned. Closed in the default model.
- ATP [cytosol] + H2O [cytosol] + triol metabolite of pravastatin [cytosol] => ADP [cytosol] + H+ [cytosol] + Pi [cytosol] + triol metabolite of pravastatin [extracellular]. efflux of triol metabolite of pravastatin into bile, encoded by ABCC2 or ABCB11 or ABCG2. PMID 16714062, 17177112. Closed in the default model.
- triol metabolite of pravastatin [cytosol] => triol metabolite of pravastatin [extracellular]. exit of triol metabolite of pravastatin into hepatic vein, no gene assigned. PMID 1680649, 11192473, 9804052, 16714062, 18563955. Closed in the default model.
- ATP [cytosol] + H2O [cytosol] + simvastatin dihydroxy acid form [cytosol] => ADP [cytosol] + H+ [cytosol] + Pi [cytosol] + simvastatin dihydroxy acid form [extracellular]. efflux of simvastatin dihydroxy acid form into bile, encoded by ABCB1.
- simvastatin dihydroxy acid form [cytosol] <=> simvastatin dihydroxy acid form [extracellular]. efflux of simvastatin dihydroxy acid form into hepatic vein, no gene assigned. PMID 1971563.
- H2O + simvastatin-acyl-glucuronide => glucuronate + H+ + simvastatin dihydroxy acid form in the endoplasmic reticulum. beta-glucuronidation of simvastatin-acyl-glucuronide to simvastatin dihydroxy acid form (EC 3.2.1.31), encoded by GUSB. PMID 11950779.
- UDP-glucuronate + simvastatin dihydroxy acid form => UDP + simvastatin-acyl-glucuronide in the endoplasmic reticulum. glucuronidation of the open acid form of simvastatin (EC 2.4.1.17), encoded by UGT1A1 or UGT1A3. PMID 11950779.
- simvastatin-acyl-glucuronide => glucuronate + simvastatin lactone form in the endoplasmic reticulum. spontaneous conversion of glucuronide to lactone form of simvastatin, no gene assigned. PMID 11950779. Closed in the default model.
- ATP [cytosol] + H2O [cytosol] + simvastatin lactone form [cytosol] => ADP [cytosol] + H+ [cytosol] + Pi [cytosol] + simvastatin lactone form [extracellular]. efflux of simvastatin by P-gp from the enterocytes into lumen (EC 3.6.3.44), encoded by ABCB1. PMID 15616150.
- simvastatin lactone form [extracellular] <=> simvastatin lactone form [cytosol]. uptake of simvastatin by enterocytes, no gene assigned. PMID 16714062.
- H2O + simvastatin lactone form => H+ + simvastatin dihydroxy acid form in the cytosol. conversion of simvastatin pro-drug to active form (EC 3.1.1.2), encoded by PON3. PMID 1976071, 9321523, 1971563, 11950779. Closed in the default model.
- ATP + simvastatin dihydroxy acid form => AMP + PPi + simvastatin lactone form in the cytosol. conversion of open acid form to lactone form of simvastatin, no gene assigned. PMID 11950779. Closed in the default model.
- simvastatin lactone form [cytosol] => simvastatin lactone form [endoplasmic reticulum]. SMVitr, no gene assigned. Closed in the default model.
- simvastatin dihydroxy acid form [cytosol] => simvastatin dihydroxy acid form [endoplasmic reticulum]. SMVACIDitr, no gene assigned. Closed in the default model.
- HCO3- [cytosol] + simvastatin lactone form [extracellular] => HCO3- [extracellular] + simvastatin lactone form [cytosol]. uptake of simvastatin by hepatocytes, encoded by SLCO1B1. PMID 21245207, 19785645, 21942630. Closed in the default model.
- Tacrolimus [extracellular] <=> Tacrolimus [cytosol]. uptake of tacrolimus by enterocytes, no gene assigned. PMID 12676880.
- ATP [cytosol] + H2O [cytosol] + Tacrolimus [cytosol] => ADP [cytosol] + H+ [cytosol] + Pi [cytosol] + Tacrolimus [extracellular]. efflux of tacrolimus into intestinal lumen by P-gp, encoded by ABCB1.
- Tacrolimus [cytosol] => Tacrolimus [endoplasmic reticulum]. TACRitr, no gene assigned. Closed in the default model.